ECOR11_model (tsuruubi/ECORMA): Iron uptake and metabolism
Organism: an organism or community that the file does not name
7 reactions and 6 genes.
The model file names no subsystems; reactions are grouped by the subsystem or pathway that their identifiers have in BiGG, VMH, KEGG or MetaCyc, so a group may be only a fragment of its pathway.

1. Carboxymycobactin secretion  to periplasm
   Carboxymycobactin T (R=8 carbon, final carbon is carboxyl group) [cytosol] + H+ [periplasm] => Carboxymycobactin T (R=8 carbon, final carbon is carboxyl group) [periplasm] + H+ [cytosol]

2. Carboxymycobactin secretion  to extracellular
   Carboxymycobactin T (R=8 carbon, final carbon is carboxyl group) [periplasm] + H+ [periplasm] => Carboxymycobactin T (R=8 carbon, final carbon is carboxyl group) [extracellular space] + H+ [cytosol]

3. Ferric dicitrate chelation
   2 Citrate + Iron (Fe3+) <=> Fe(III)dicitrate  (cytosol)
   Genes: none (spontaneous)

4. Ferrypioverdine  Pputida specific  Ton dependent transport
   Ferrypyoverdine P putida KT2440 specific [extracellular space] + H+ [periplasm] => Ferrypyoverdine P putida KT2440 specific [periplasm] + H+ [cytosol]
   Genes: ECOR11_cds_3837 and ECOR11_cds_3838 and ECOR11_cds_4809

5. Ferrypyoverdine  dissociation reduction  Pputida specific
   2 Ferrypyoverdine P putida KT2440 specific + Reduced pyrroloquinoline-quinone <=> 2 Fe2+ + 2 H+ + Pyrroloquinoline-quinone + 2 Pyoverdine P putida specific  (periplasm)

6. Pyoverdine export system
   ATP [cytosol] + H2O [cytosol] + Pyoverdine P putida specific [periplasm] => ADP [cytosol] + H+ [cytosol] + Phosphate [cytosol] + Pyoverdine P putida specific [extracellular space]
   Genes: ECOR11_cds_0441 and ECOR11_cds_0891 and ECOR11_cds_0892

7. Ferripyoverdine complex formation  P putida KT2440 specific
   Iron (Fe3+) + Pyoverdine P putida specific <=> Ferrypyoverdine P putida KT2440 specific  (extracellular space)
   Genes: none (spontaneous)

Genes: ECOR11_cds_3837, ECOR11_cds_3838, ECOR11_cds_4809, ECOR11_cds_0441, ECOR11_cds_0891, ECOR11_cds_0892